Transport reactions in Homo sapiens (part 9 of 20)
Subsystem of blankName (saracardoso/Metabolic_Models), a genome-scale metabolic model of Homo sapiens. It holds 4034 reactions and 586 genes.

1396. MAR06229
   GSH [cytosol] + HCO3- [cytosol] + prostaglandin C2 [extracellular] → GSH [extracellular] + HCO3- [extracellular] + prostaglandin C2 [cytosol]
   Genes: SLCO2A1
   Evidence: PMID 11076394, 11076396, 14579113 Closed in the default model.

1397. MAR06181
   glutathionyl-leukotriene C4 [cytosol] + HCO3- [cytosol] + prostaglandin D1 [extracellular] → glutathionyl-leukotriene C4 [extracellular] + HCO3- [extracellular] + prostaglandin D1 [cytosol]
   Genes: SLCO1B1
   Evidence: PMID 14579113, 11076396 Closed in the default model.

1398. MAR06265
   prostaglandin D1 [cytosol] → prostaglandin D1 [extracellular]
   Genes: SLC22A10
   Evidence: PMID 12883891, 12856180, 11023036, 1554704, 18021224, 4553030, 793184, 8725559, 8781017, 12739169 Closed in the default model.

1399. MAR06182
   HCO3- [cytosol] + prostaglandin D1 [extracellular] + S-glutathionyl-2-4-dinitrobenzene [cytosol] → HCO3- [extracellular] + prostaglandin D1 [cytosol] + S-glutathionyl-2-4-dinitrobenzene [extracellular]
   Genes: SLCO1B1
   Evidence: PMID 14579113, 11076396 Closed in the default model.

1400. MAR06183
   HCO3- [cytosol] + prostaglandin D1 [extracellular] + S-glutathionyl-ethacrynic acid [cytosol] → HCO3- [extracellular] + prostaglandin D1 [cytosol] + S-glutathionyl-ethacrynic acid [extracellular]
   Genes: SLCO1B1
   Evidence: PMID 14579113, 11076396 Closed in the default model.

1401. MAR06230
   GSH [cytosol] + HCO3- [cytosol] + prostaglandin D1 [extracellular] → GSH [extracellular] + HCO3- [extracellular] + prostaglandin D1 [cytosol]
   Genes: SLCO2A1
   Evidence: PMID 11076394, 11076396, 14579113 Closed in the default model.

1402. MAR06184
   glutathionyl-leukotriene C4 [cytosol] + HCO3- [cytosol] + prostaglandin D2 [extracellular] → glutathionyl-leukotriene C4 [extracellular] + HCO3- [extracellular] + prostaglandin D2 [cytosol]
   Genes: SLCO1B1
   Evidence: PMID 14579113, 11076396 Closed in the default model.

1403. MAR01331
   prostaglandin D2 [cytosol] ⇌ prostaglandin D2 [endoplasmic reticulum]

1404. MAR06187
   glutathionyl-leukotriene C4 [cytosol] + HCO3- [cytosol] + prostaglandin D3 [extracellular] → glutathionyl-leukotriene C4 [extracellular] + HCO3- [extracellular] + prostaglandin D3 [cytosol]
   Genes: SLCO1B1
   Evidence: PMID 14579113, 11076396 Closed in the default model.

1405. MAR06267
   prostaglandin D3 [cytosol] → prostaglandin D3 [extracellular]
   Genes: SLC22A10
   Evidence: PMID 12883891, 12856180, 11023036, 1554704, 18021224, 4553030, 793184, 8725559, 8781017, 12739169 Closed in the default model.

1406. MAR06188
   HCO3- [cytosol] + prostaglandin D3 [extracellular] + S-glutathionyl-2-4-dinitrobenzene [cytosol] → HCO3- [extracellular] + prostaglandin D3 [cytosol] + S-glutathionyl-2-4-dinitrobenzene [extracellular]
   Genes: SLCO1B1
   Evidence: PMID 14579113, 11076396 Closed in the default model.

1407. MAR06189
   HCO3- [cytosol] + prostaglandin D3 [extracellular] + S-glutathionyl-ethacrynic acid [cytosol] → HCO3- [extracellular] + prostaglandin D3 [cytosol] + S-glutathionyl-ethacrynic acid [extracellular]
   Genes: SLCO1B1
   Evidence: PMID 14579113, 11076396 Closed in the default model.

1408. MAR06232
   GSH [cytosol] + HCO3- [cytosol] + prostaglandin D3 [extracellular] → GSH [extracellular] + HCO3- [extracellular] + prostaglandin D3 [cytosol]
   Genes: SLCO2A1
   Evidence: PMID 11076394, 11076396, 14579113 Closed in the default model.

1409. MAR06190
   glutathionyl-leukotriene C4 [cytosol] + HCO3- [cytosol] + prostaglandin E1 [extracellular] → glutathionyl-leukotriene C4 [extracellular] + HCO3- [extracellular] + prostaglandin E1 [cytosol]
   Genes: SLCO1B1
   Evidence: PMID 14579113, 11076396 Closed in the default model.

1410. MAR08934
   ATP [cytosol] + H2O [cytosol] + prostaglandin E1 [cytosol] → ADP [cytosol] + H+ [cytosol] + Pi [cytosol] + prostaglandin E1 [extracellular]
   Genes: ABCC4

1411. MAR06191
   HCO3- [cytosol] + prostaglandin E1 [extracellular] + S-glutathionyl-2-4-dinitrobenzene [cytosol] → HCO3- [extracellular] + prostaglandin E1 [cytosol] + S-glutathionyl-2-4-dinitrobenzene [extracellular]
   Genes: SLCO1B1
   Evidence: PMID 14579113, 11076396 Closed in the default model.

1412. MAR06192
   HCO3- [cytosol] + prostaglandin E1 [extracellular] + S-glutathionyl-ethacrynic acid [cytosol] → HCO3- [extracellular] + prostaglandin E1 [cytosol] + S-glutathionyl-ethacrynic acid [extracellular]
   Genes: SLCO1B1
   Evidence: PMID 14579113, 11076396 Closed in the default model.

1413. MAR06233
   GSH [cytosol] + HCO3- [cytosol] + prostaglandin E1 [extracellular] → GSH [extracellular] + HCO3- [extracellular] + prostaglandin E1 [cytosol]
   Genes: SLCO2A1
   Evidence: PMID 11076394, 11076396, 14579113 Closed in the default model.

1414. MAR06268
   prostaglandin E1 [extracellular] → prostaglandin E1 [cytosol]
   Genes: SLCO2A1 or SLCO3A1
   Evidence: PMID 12883891, 12856180, 11023036, 1554704, 18021224, 4553030, 793184, 8725559, 8781017, 12739169

1415. MAR08933
   HCO3- [cytosol] + prostaglandin E1 [extracellular] → HCO3- [extracellular] + prostaglandin E1 [cytosol]
   Genes: SLCO2A1 Closed in the default model.

1416. MAR06196
   glutathionyl-leukotriene C4 [cytosol] + HCO3- [cytosol] + prostaglandin F1alpha [extracellular] → glutathionyl-leukotriene C4 [extracellular] + HCO3- [extracellular] + prostaglandin F1alpha [cytosol]
   Genes: SLCO1B1
   Evidence: PMID 14579113, 11076396 Closed in the default model.

1417. MAR06270
   prostaglandin F1alpha [cytosol] ⇌ prostaglandin F1alpha [extracellular]
   Genes: SLC22A10
   Evidence: PMID 12883891, 12856180, 11023036, 1554704, 18021224, 4553030, 793184, 8725559, 8781017, 12739169

1418. MAR06197
   HCO3- [cytosol] + prostaglandin F1alpha [extracellular] + S-glutathionyl-2-4-dinitrobenzene [cytosol] → HCO3- [extracellular] + prostaglandin F1alpha [cytosol] + S-glutathionyl-2-4-dinitrobenzene [extracellular]
   Genes: SLCO1B1
   Evidence: PMID 14579113, 11076396 Closed in the default model.

1419. MAR06198
   HCO3- [cytosol] + prostaglandin F1alpha [extracellular] + S-glutathionyl-ethacrynic acid [cytosol] → HCO3- [extracellular] + prostaglandin F1alpha [cytosol] + S-glutathionyl-ethacrynic acid [extracellular]
   Genes: SLCO1B1
   Evidence: PMID 14579113, 11076396 Closed in the default model.

1420. MAR06235
   GSH [cytosol] + HCO3- [cytosol] + prostaglandin F1alpha [extracellular] → GSH [extracellular] + HCO3- [extracellular] + prostaglandin F1alpha [cytosol]
   Genes: SLCO2A1
   Evidence: PMID 11076394, 11076396, 14579113 Closed in the default model.

1421. MAR06199
   glutathionyl-leukotriene C4 [cytosol] + HCO3- [cytosol] + prostaglandin F2alpha [extracellular] → glutathionyl-leukotriene C4 [extracellular] + HCO3- [extracellular] + prostaglandin F2alpha [cytosol]
   Genes: SLCO1B1
   Evidence: PMID 14579113, 11076396 Closed in the default model.

1422. MAR06202
   glutathionyl-leukotriene C4 [cytosol] + HCO3- [cytosol] + prostaglandin F2beta [extracellular] → glutathionyl-leukotriene C4 [extracellular] + HCO3- [extracellular] + prostaglandin F2beta [cytosol]
   Genes: SLCO1B1
   Evidence: PMID 14579113, 11076396 Closed in the default model.

1423. MAR06271
   prostaglandin F2beta [cytosol] → prostaglandin F2beta [extracellular]
   Genes: SLC22A10
   Evidence: PMID 12883891, 12856180, 11023036, 1554704, 18021224, 4553030, 793184, 8725559, 8781017, 12739169 Closed in the default model.

1424. MAR06203
   HCO3- [cytosol] + prostaglandin F2beta [extracellular] + S-glutathionyl-2-4-dinitrobenzene [cytosol] → HCO3- [extracellular] + prostaglandin F2beta [cytosol] + S-glutathionyl-2-4-dinitrobenzene [extracellular]
   Genes: SLCO1B1
   Evidence: PMID 14579113, 11076396 Closed in the default model.

1425. MAR06204
   HCO3- [cytosol] + prostaglandin F2beta [extracellular] + S-glutathionyl-ethacrynic acid [cytosol] → HCO3- [extracellular] + prostaglandin F2beta [cytosol] + S-glutathionyl-ethacrynic acid [extracellular]
   Genes: SLCO1B1
   Evidence: PMID 14579113, 11076396 Closed in the default model.

1426. MAR06237
   GSH [cytosol] + HCO3- [cytosol] + prostaglandin F2beta [extracellular] → GSH [extracellular] + HCO3- [extracellular] + prostaglandin F2beta [cytosol]
   Genes: SLCO2A1
   Evidence: PMID 11076394, 11076396, 14579113 Closed in the default model.

1427. MAR06205
   glutathionyl-leukotriene C4 [cytosol] + HCO3- [cytosol] + prostaglandin G2 [extracellular] → glutathionyl-leukotriene C4 [extracellular] + HCO3- [extracellular] + prostaglandin G2 [cytosol]
   Genes: SLCO1B1
   Evidence: PMID 14579113, 11076396 Closed in the default model.

1428. MAR06272
   prostaglandin G2 [cytosol] → prostaglandin G2 [extracellular]
   Genes: SLC22A10
   Evidence: PMID 12883891, 12856180, 11023036, 1554704, 18021224, 4553030, 793184, 8725559, 8781017, 12739169 Closed in the default model.

1429. MAR06206
   HCO3- [cytosol] + prostaglandin G2 [extracellular] + S-glutathionyl-2-4-dinitrobenzene [cytosol] → HCO3- [extracellular] + prostaglandin G2 [cytosol] + S-glutathionyl-2-4-dinitrobenzene [extracellular]
   Genes: SLCO1B1
   Evidence: PMID 14579113, 11076396 Closed in the default model.

1430. MAR01306
   prostaglandin G2 [cytosol] → prostaglandin G2 [endoplasmic reticulum] Closed in the default model.

1431. MAR06207
   HCO3- [cytosol] + prostaglandin G2 [extracellular] + S-glutathionyl-ethacrynic acid [cytosol] → HCO3- [extracellular] + prostaglandin G2 [cytosol] + S-glutathionyl-ethacrynic acid [extracellular]
   Genes: SLCO1B1
   Evidence: PMID 14579113, 11076396 Closed in the default model.

1432. MAR06238
   GSH [cytosol] + HCO3- [cytosol] + prostaglandin G2 [extracellular] → GSH [extracellular] + HCO3- [extracellular] + prostaglandin G2 [cytosol]
   Genes: SLCO2A1
   Evidence: PMID 11076394, 11076396, 14579113 Closed in the default model.

1433. MAR06208
   glutathionyl-leukotriene C4 [cytosol] + HCO3- [cytosol] + prostaglandin H2 [extracellular] → glutathionyl-leukotriene C4 [extracellular] + HCO3- [extracellular] + prostaglandin H2 [cytosol]
   Genes: SLCO1B1
   Evidence: PMID 14579113, 11076396 Closed in the default model.

1434. MAR06273
   prostaglandin H2 [cytosol] → prostaglandin H2 [extracellular]
   Genes: SLC22A10
   Evidence: PMID 12883891, 12856180, 11023036, 1554704, 18021224, 4553030, 793184, 8725559, 8781017, 12739169 Closed in the default model.

1435. MAR06209
   HCO3- [cytosol] + prostaglandin H2 [extracellular] + S-glutathionyl-2-4-dinitrobenzene [cytosol] → HCO3- [extracellular] + prostaglandin H2 [cytosol] + S-glutathionyl-2-4-dinitrobenzene [extracellular]
   Genes: SLCO1B1
   Evidence: PMID 14579113, 11076396 Closed in the default model.

1436. MAR01311
   prostaglandin H2 [cytosol] → prostaglandin H2 [endoplasmic reticulum] Closed in the default model.

1437. MAR06210
   HCO3- [cytosol] + prostaglandin H2 [extracellular] + S-glutathionyl-ethacrynic acid [cytosol] → HCO3- [extracellular] + prostaglandin H2 [cytosol] + S-glutathionyl-ethacrynic acid [extracellular]
   Genes: SLCO1B1
   Evidence: PMID 14579113, 11076396 Closed in the default model.

1438. MAR06239
   GSH [cytosol] + HCO3- [cytosol] + prostaglandin H2 [extracellular] → GSH [extracellular] + HCO3- [extracellular] + prostaglandin H2 [cytosol]
   Genes: SLCO2A1
   Evidence: PMID 11076394, 11076396, 14579113 Closed in the default model.

1439. MAR08936
   HCO3- [cytosol] + prostaglandin H2 [extracellular] → HCO3- [extracellular] + prostaglandin H2 [cytosol]
   Genes: SLCO2A1 Closed in the default model.

1440. MAR06211
   glutathionyl-leukotriene C4 [cytosol] + HCO3- [cytosol] + prostaglandin I2 [extracellular] → glutathionyl-leukotriene C4 [extracellular] + HCO3- [extracellular] + prostaglandin I2 [cytosol]
   Genes: SLCO1B1
   Evidence: PMID 14579113, 11076396 Closed in the default model.

1441. MAR06274
   prostaglandin I2 [cytosol] → prostaglandin I2 [extracellular]
   Genes: SLC22A10
   Evidence: PMID 12883891, 12856180, 11023036, 1554704, 18021224, 4553030, 793184, 8725559, 8781017, 12739169 Closed in the default model.

1442. MAR06212
   HCO3- [cytosol] + prostaglandin I2 [extracellular] + S-glutathionyl-2-4-dinitrobenzene [cytosol] → HCO3- [extracellular] + prostaglandin I2 [cytosol] + S-glutathionyl-2-4-dinitrobenzene [extracellular]
   Genes: SLCO1B1
   Evidence: PMID 14579113, 11076396 Closed in the default model.

1443. MAR01309
   prostaglandin I2 [cytosol] → prostaglandin I2 [endoplasmic reticulum] Closed in the default model.

1444. Formation of Prostaglandin I2
   prostaglandin I2 → 15-Keto-Prostaglandin F2A  (cytosol)
   Evidence: PMID 21962087 Closed in the default model.

1445. MAR06213
   HCO3- [cytosol] + prostaglandin I2 [extracellular] + S-glutathionyl-ethacrynic acid [cytosol] → HCO3- [extracellular] + prostaglandin I2 [cytosol] + S-glutathionyl-ethacrynic acid [extracellular]
   Genes: SLCO1B1
   Evidence: PMID 14579113, 11076396 Closed in the default model.

1446. MAR06240
   GSH [cytosol] + HCO3- [cytosol] + prostaglandin I2 [extracellular] → GSH [extracellular] + HCO3- [extracellular] + prostaglandin I2 [cytosol]
   Genes: SLCO2A1
   Evidence: PMID 11076394, 11076396, 14579113 Closed in the default model.

1447. MAR08937
   HCO3- [cytosol] + prostaglandin I2 [extracellular] → HCO3- [extracellular] + prostaglandin I2 [cytosol] Closed in the default model.

1448. Resistance-Nodulation-Cell Division (Rnd) Tcdb:2.A.60.1.14
   glutathionyl-leukotriene C4 [cytosol] + HCO3- [cytosol] + Chenodeoxycholate [extracellular] → glutathionyl-leukotriene C4 [extracellular] + HCO3- [extracellular] + Chenodeoxycholate [cytosol]
   Genes: SLCO1A2
   Evidence: PMID 11076394, 11076396, 14579113 Closed in the default model.

1449. ATP-Binding Cassette (ABC) Tcdb:3.A.1.208.2
   ATP [cytosol] + H2O [cytosol] + Chenodeoxycholate [cytosol] → ADP [cytosol] + H+ [cytosol] + Pi [cytosol] + Chenodeoxycholate [extracellular]
   Genes: ABCC2
   Evidence: PMID 14716480, 15209530, 15297262

1450. Glycoside-Pentoside-Hexuronide (Gph):Cation Symporter Tcdb:2.A.28.1.1
   2 Na+ [extracellular] + Chenodeoxycholate [extracellular] → 2 Na+ [cytosol] + Chenodeoxycholate [cytosol]
   Genes: SLC10A1
   Evidence: PMID 11076396, 11819755, 17404808, 6384004

1451. Facilitated Diffusion
   Chenodeoxycholate [cytosol] → Chenodeoxycholate [endoplasmic reticulum]
   Evidence: PMID 15975683 Closed in the default model.

1452. Formation of Sulfochenodeoxycholate
   PAPS + Chenodeoxycholate → H+ + PAP + sulfochenodeoxycholate  (cytosol)
   Genes: SULT2A1
   Evidence: PMID 19131563, 16949895

1453. Resistance-Nodulation-Cell Division (Rnd) Tcdb:2.A.60.1.14
   HCO3- [cytosol] + S-glutathionyl-2-4-dinitrobenzene [cytosol] + Chenodeoxycholate [extracellular] → HCO3- [extracellular] + S-glutathionyl-2-4-dinitrobenzene [extracellular] + Chenodeoxycholate [cytosol]
   Genes: SLCO1A2
   Evidence: PMID 11076394, 11076396, 14579113 Closed in the default model.

1454. Resistance-Nodulation-Cell Division (Rnd) Tcdb:2.A.60.1.14
   HCO3- [cytosol] + S-glutathionyl-ethacrynic acid [cytosol] + Chenodeoxycholate [extracellular] → HCO3- [extracellular] + S-glutathionyl-ethacrynic acid [extracellular] + Chenodeoxycholate [cytosol]
   Genes: SLCO1A2
   Evidence: PMID 11076394, 11076396, 14579113 Closed in the default model.

1455. Resistance-Nodulation-Cell Division (Rnd) Tcdb:2.A.60.1.5
   glutathionyl-leukotriene C4 [cytosol] + HCO3- [cytosol] + 10-HETE [extracellular] → 10-HETE [cytosol] + glutathionyl-leukotriene C4 [extracellular] + HCO3- [extracellular]
   Genes: SLCO1B1
   Evidence: PMID 11076396, 14579113 Closed in the default model.

1456. Organic Anion Transporter 5 Utilized Transport
   10-HETE [extracellular] ⇌ 10-HETE [cytosol]
   Genes: SLC22A10
   Evidence: PMID 11023036, 12739169, 12856180, 12883891, 1554704, 18021224, 4553030, 793184, 8725559, 8781017

1457. Transport of W-Hydroxyl Arachidonic Acid, Active Transport
   10-HETE [cytosol] + ATP [cytosol] + H2O [cytosol] → ADP [cytosol] + H+ [cytosol] + Pi [cytosol] + 10-HETE [extracellular]
   Evidence: PMID 24653705, 9831619, 5555776, 23104810 Closed in the default model.

1458. Resistance-Nodulation-Cell Division (Rnd) Tcdb:2.A.60.1.5
   HCO3- [cytosol] + S-glutathionyl-2-4-dinitrobenzene [cytosol] + 10-HETE [extracellular] → 10-HETE [cytosol] + HCO3- [extracellular] + S-glutathionyl-2-4-dinitrobenzene [extracellular]
   Genes: SLCO1B1
   Evidence: PMID 11076396, 14579113 Closed in the default model.

1459. Transport of W-Hydroxyl Arachidonic Acid, Diffusion
   10-HETE [cytosol] → 10-HETE [extracellular] Closed in the default model.

1460. Resistance-Nodulation-Cell Division (Rnd) Tcdb:2.A.60.1.5
   HCO3- [cytosol] + S-glutathionyl-ethacrynic acid [cytosol] + 10-HETE [extracellular] → 10-HETE [cytosol] + HCO3- [extracellular] + S-glutathionyl-ethacrynic acid [extracellular]
   Genes: SLCO1B1
   Evidence: PMID 11076396, 14579113 Closed in the default model.

1461. Resistance-Nodulation-Cell Division (Rnd) Tcdb:2.A.60.1.2
   GSH [cytosol] + HCO3- [cytosol] + 10-HETE [extracellular] → 10-HETE [cytosol] + GSH [extracellular] + HCO3- [extracellular]
   Genes: SLCO2A1
   Evidence: PMID 11076394, 11076396, 14579113 Closed in the default model.

1462. MAR06132
   estrone 3-sulfate [extracellular] + HCO3- [cytosol] + S-glutathionyl-ethacrynic acid [cytosol] → estrone 3-sulfate [cytosol] + HCO3- [extracellular] + S-glutathionyl-ethacrynic acid [extracellular]
   Genes: SLCO1B1
   Evidence: PMID 14579113, 11076396 Closed in the default model.

1463. MAR06248
   estrone 3-sulfate [extracellular] → estrone 3-sulfate [cytosol]
   Genes: SLCO2B1
   Evidence: PMID 12883891, 12856180, 11023036, 1554704, 18021224, 4553030, 793184, 8725559, 8781017, 12739169

1464. MAR07946
   estrone 3-sulfate [extracellular] + 2 Na+ [extracellular] → estrone 3-sulfate [cytosol] + 2 Na+ [cytosol]
   Genes: SLC10A1 or SLC10A2 Closed in the default model.

1465. Estrone-Sulphate Transport by ABCa8
   ATP [cytosol] + estrone 3-sulfate [extracellular] + H2O [cytosol] → ADP [cytosol] + estrone 3-sulfate [cytosol] + H+ [cytosol] + Pi [cytosol]
   Genes: ABCA8 Closed in the default model.

1466. MAR04865
   malate [cytosol] + Pi [mitochondria] → malate [mitochondria] + Pi [cytosol]
   Genes: SLC25A10
   Evidence: PMID 14598172, 10585886, 4424886, 4441366, 5099217, 8329439 Closed in the default model.

1467. MAR03949
   malate [mitochondria] + OAA [cytosol] → malate [cytosol] + OAA [mitochondria] Closed in the default model.

1468. MAR04867
   malate [cytosol] + sulfate [mitochondria] → malate [mitochondria] + sulfate [cytosol]
   Genes: SLC25A10
   Evidence: PMID 14598172, 10585886, 4424886, 4441366, 5099217, 8329439 Closed in the default model.

1469. MAR04868
   malate [cytosol] + sulfite [mitochondria] → malate [mitochondria] + sulfite [cytosol]
   Genes: SLC25A10
   Evidence: PMID 14598172, 10585886, 4424886, 4441366, 5099217, 8329439 Closed in the default model.

1470. MAR06522
   malate [cytosol] + thiosulfate [mitochondria] → malate [mitochondria] + thiosulfate [cytosol]
   Genes: SLC25A10 Closed in the default model.

1471. Transport Reaction for Malate
   malate [peroxisome] ⇌ malate [cytosol]
   Evidence: PMID 17173541

1472. Transport of L-Malate
   malate [extracellular] ⇌ malate [cytosol]

1473. MAR04862
   Pi [mitochondria] + succinate [cytosol] → Pi [cytosol] + succinate [mitochondria]
   Genes: SLC25A10
   Evidence: PMID 14598172, 10585886, 4424886, 4441366, 5099217, 8329439 Closed in the default model.

1474. MAR04863
   succinate [cytosol] + sulfate [mitochondria] → succinate [mitochondria] + sulfate [cytosol]
   Genes: SLC25A10
   Evidence: PMID 14598172, 10585886, 4424886, 4441366, 5099217, 8329439 Closed in the default model.

1475. MAR04864
   succinate [cytosol] + sulfite [mitochondria] → succinate [mitochondria] + sulfite [cytosol]
   Genes: SLC25A10
   Evidence: PMID 14598172, 10585886, 4424886, 4441366, 5099217, 8329439 Closed in the default model.

1476. MAR06987
   succinate [cytosol] ⇌ succinate [peroxisome]

1477. MAR04977
   acetoacetate [cytosol] + H+ [cytosol] → acetoacetate [mitochondria] + H+ [mitochondria]
   Genes: SLC16A1
   Evidence: PMID 12739169, 18305372 Closed in the default model.

1478. Acetoacetate Intracellular Transport Unknown Mechanism, EC 2.3.1.16
   acetoacetate [cytosol] ⇌ acetoacetate [peroxisome]

1479. Pyruvate Transport by Smct1
   Na+ [extracellular] + pyruvate [extracellular] → Na+ [cytosol] + pyruvate [cytosol]
   Genes: SLC5A8 Closed in the default model.

1480. MAR05016
   (R)-3-hydroxybutanoate [cytosol] + H+ [cytosol] → (R)-3-hydroxybutanoate [mitochondria] + H+ [mitochondria]
   Genes: SLC16A1
   Evidence: PMID 12739169, 18305372 Closed in the default model.

1481. MAR05015
   (R)-3-hydroxybutanoate [mitochondria] + H+ [inner mitochondria] → (R)-3-hydroxybutanoate [cytosol] + H+ [mitochondria]

1482. Transport of L-2-Aminoadipate
   L-2-aminoadipate [extracellular] ⇌ L-2-aminoadipate [cytosol]

1483. MAR05442
   ATP [cytosol] + GSH [cytosol] + H2O [cytosol] → ADP [cytosol] + GSH [extracellular] + H+ [cytosol] + Pi [cytosol]
   Genes: ABCC5

1484. MAR06231
   GSH [cytosol] + HCO3- [cytosol] + prostaglandin D2 [extracellular] → GSH [extracellular] + HCO3- [extracellular] + prostaglandin D2 [cytosol]
   Genes: SLCO2A1
   Evidence: PMID 11076394, 11076396, 14579113 Closed in the default model.

1485. MAR06236
   GSH [cytosol] + HCO3- [cytosol] + prostaglandin F2alpha [extracellular] → GSH [extracellular] + HCO3- [extracellular] + prostaglandin F2alpha [cytosol]
   Genes: SLCO2A1
   Evidence: PMID 11076394, 11076396, 14579113 Closed in the default model.

1486. MAR04940
   GSH [cytosol] + Pi [mitochondria] → GSH [mitochondria] + Pi [cytosol]
   Genes: SLC25A10
   Evidence: PMID 15845418, 16600197, 9639574 Closed in the default model.

1487. MAR09014
   GSH [cytosol] → GSH [peroxisome]

1488. MAR01035
   GSH [cytosol] ⇌ GSH [endoplasmic reticulum]

1489. Utilized Transport, EC 1.8.1.9
   GSH [cytosol] → GSH [extracellular]
   Evidence: PMID 15845416 Closed in the default model.

1490. MAR08660
   cholate [extracellular] + 2 Na+ [extracellular] → cholate [cytosol] + 2 Na+ [cytosol]
   Genes: SLC10A1 or SLC10A2 Closed in the default model.

1491. MAR01666, EC 6.2.1.7
   cholate [mitochondria] → cholate [cytosol]
   Genes: SLC27A5 or SLC27A2
   Evidence: PMID 12543708

1492. MAR01679
   5beta-cholestane-3alpha,7alpha-diol [cytosol] → 5beta-cholestane-3alpha,7alpha-diol [mitochondria]
   Evidence: PMID 12543708 Closed in the default model.

1493. MAR01694, EC 2.3.1.176, 2.3.1.16
   3alpha,7alpha-dihydroxy-5beta-cholestanate [cytosol] → 3alpha,7alpha-dihydroxy-5beta-cholestanate [mitochondria]
   Genes: ACAA1 or HADHB or MYO5B or ACAA2
   Evidence: PMID 12543708 Closed in the default model.

1494. Lipid, Flip-Flop Intracellular Transport, EC 4.1.1.34
   3alpha,7alpha-dihydroxy-5beta-cholestanate [mitochondria] → 3alpha,7alpha-dihydroxy-5beta-cholestanate [peroxisome]
   Evidence: PMID 12840657 Closed in the default model.

1495. MAR01695
   3alpha,7alpha-dihydroxy-5beta-cholestanate [cytosol] ⇌ 3alpha,7alpha-dihydroxy-5beta-cholestanate [endoplasmic reticulum]
   Evidence: PMID 12543708

1496. MAR01696
   3alpha,7alpha-dihydroxy-5beta-cholestanate [cytosol] + ATP [cytosol] + H2O [cytosol] → 3alpha,7alpha-dihydroxy-5beta-cholestanate [peroxisome] + ADP [cytosol] + H+ [cytosol] + Pi [cytosol]
   Genes: ABCD3
   Evidence: PMID 17173541

1497. MAR01701
   25(R)DHCA-CoA [cytosol] ⇌ 25(R)DHCA-CoA [peroxisome]
   Evidence: PMID 12543708

1498. MAR01702
   25(R)DHCA-CoA [endoplasmic reticulum] + 2 ATP [endoplasmic reticulum] + 2 H2O [endoplasmic reticulum] → 25(R)DHCA-CoA [peroxisome] + 2 ADP [endoplasmic reticulum] + 2 H+ [endoplasmic reticulum] + 2 Pi [endoplasmic reticulum]
   Evidence: PMID 12543708, 17034878 Closed in the default model.

1499. MAR01717
   chenodeoxycholoyl-CoA [cytosol] ⇌ chenodeoxycholoyl-CoA [peroxisome]
   Evidence: PMID 10884298, 6469982

1500. MAR01725
   chenodeoxycholoyl-CoA [cytosol] ⇌ chenodeoxycholoyl-CoA [endoplasmic reticulum]
   Evidence: PMID 10884298, 6469982

1501. MAR01744
   5beta-cholestan-3alpha,7alpha,12alpha,24(S)-tetrol [cytosol] → 5beta-cholestan-3alpha,7alpha,12alpha,24(S)-tetrol [mitochondria]
   Evidence: PMID 12543708

1502. MAR01745
   5beta-cholestan-3alpha,7alpha,24(S)-triol [cytosol] → 5beta-cholestan-3alpha,7alpha,24(S)-triol [mitochondria]
   Evidence: PMID 12543708

1503. MAR01752
   tetraHCA [mitochondria] → tetraHCA [cytosol]
   Evidence: PMID 12543708

1504. MAR01753
   3,7,24THCA [mitochondria] → 3,7,24THCA [cytosol]
   Evidence: PMID 12543708

1505. MAR01758
   25(R)TetraHCA-CoA [cytosol] → 25(R)TetraHCA-CoA [peroxisome]
   Evidence: PMID 12543708

1506. MAR01759
   3,7,24THCA-CoA [cytosol] → 3,7,24THCA-CoA [peroxisome]
   Evidence: PMID 12543708

1507. MAR01764
   27-hydroxycholesterol [cytosol] → 27-hydroxycholesterol [mitochondria] Closed in the default model.

1508. MAR01772
   5beta-cholestane-3alpha,7alpha,12alpha,26-tetrol [cytosol] → 5beta-cholestane-3alpha,7alpha,12alpha,26-tetrol [mitochondria]
   Evidence: PMID 12543708 Closed in the default model.

1509. MAR01774
   5beta-cholestane-3alpha,7alpha,26-triol [cytosol] → 5beta-cholestane-3alpha,7alpha,26-triol [mitochondria]
   Evidence: PMID 12543708 Closed in the default model.

1510. MAR01854
   chenodiol [cytosol] ⇌ chenodiol [endoplasmic reticulum]
   Evidence: PMID 15975683

1511. MAR01857
   2 ATP [peroxisome] + 2 H2O [peroxisome] + taurocholate [peroxisome] → 2 ADP [peroxisome] + 2 H+ [peroxisome] + 2 Pi [peroxisome] + taurocholate [extracellular]
   Evidence: PMID 12663868, 14716480, 15209530, 15297262, 1599411, 17416343, 9068608

1512. MAR01855
   Na+ [extracellular] + taurocholate [extracellular] → Na+ [cytosol] + taurocholate [cytosol]
   Genes: SLC10A1
   Evidence: PMID 6469982 Closed in the default model.

1513. Bile Acid Intracellular Transport, EC 6.2.1.5
   taurocholate [extracellular] → taurocholate [cytosol] Closed in the default model.

1514. Bile Acid Transport by ABCa8
   ATP [cytosol] + H2O [cytosol] + taurocholate [extracellular] → ADP [cytosol] + H+ [cytosol] + Pi [cytosol] + taurocholate [cytosol]
   Genes: ABCA8 Closed in the default model.

1515. MAR01861
   2 ATP [peroxisome] + 2 H2O [peroxisome] + taurochenodeoxycholate [peroxisome] → 2 ADP [peroxisome] + 2 H+ [peroxisome] + 2 Pi [peroxisome] + taurochenodeoxycholate [extracellular]
   Evidence: PMID 15297262, 17416343

1516. Bile Acid Intracellular Transport, EC 4.2.1.17
   taurochenodeoxycholate [extracellular] → taurochenodeoxycholate [cytosol] Closed in the default model.

1517. MAR04271, EC 1.6.1.1, 1.6.1.2
   NADH [mitochondria] + NADP+ [mitochondria] + H+ [inner mitochondria] → H+ [mitochondria] + NAD+ [mitochondria] + NADPH [mitochondria]
   Genes: NNT
   Evidence: PMID 10216162, 12223207

1518. MAR00004
   1-acylglycerol-chylomicron pool [extracellular] → 1-acylglycerol-chylomicron pool [cytosol]

1519. MAR00015
   NEFA blood pool in → 0.0048 (10Z)-heptadecenoic acid + 0.0016 (11Z,14Z)-eicosadienoic acid + 0.0016 (11Z,14Z,17Z)-eicosatrienoic acid + 0.0001 (13Z)-eicosenoic acid + 0.0001 (13Z)-octadecenoic acid + 0.0001 (13Z,16Z)-docosadienoic acid + 0.0001 (4Z,7Z,10Z,13Z,16Z)-DPA + 0.0001 (6Z,9Z)-octadecadienoic acid + 0.0001 (6Z,9Z,12Z,15Z,18Z)-TPA + 0.0001 (6Z,9Z,12Z,15Z,18Z,21Z)-THA + 0.0001 (7Z)-octadecenoic acid + 0.0001 (7Z)-tetradecenoic acid + 0.0001 (9E)-tetradecenoic acid + 0.0001 (9Z,12Z,15Z,18Z)-TTA + 0.0001 (9Z,12Z,15Z,18Z,21Z)-TPA + 0.0001 10,13,16,19-docosatetraenoic acid + 0.0001 10,13,16-docosatriynoic acid + 0.0001 12,15,18,21-tetracosatetraenoic acid + 0.0001 13,16,19-docosatrienoic acid + 0.0001 7-palmitoleic acid + 0.0001 8,11-eicosadienoic acid + 0.0001 9-eicosenoic acid + 0.0001 9-heptadecylenic acid + 0.0017 adrenic acid + 0.0137 arachidonate + 0.0007 behenic acid + 0.0005 cerotic acid + 0.0001 cis-cetoleic acid + 0.0002 cis-erucic acid + 0.0001 cis-gondoic acid + 0.0001 cis-vaccenic acid + 0.0046 DHA + 0.0025 dihomo-gamma-linolenate + 0.0019 DPA + 0.0011 eicosanoate + 0.0001 elaidate + 0.002 EPA + 0.0048 gamma-linolenate + 0.0001 henicosanoic acid + 0.0034 lauric acid + 0.0012 lignocerate + 0.071 linoleate + 0.0005 linolenate + 0.0056 margaric acid + 0.0005 mead acid + 0.0283 myristic acid + 0.0003 nervonic acid + 0.0001 nonadecylic acid + 0.3746 oleate + 0.0001 omega-3-arachidonic acid + 0.2949 palmitate + 0.0686 palmitolate + 0.003 pentadecylic acid + 0.0001 physeteric acid + 0.1031 stearate + 0.0001 stearidonic acid + 0.0002 tricosanoic acid + 0.0001 tridecylic acid + 0.0001 ximenic acid  (extracellular) Closed in the default model.

1520. MAR00240
   (10Z)-heptadecenoic acid [extracellular] → (10Z)-heptadecenoic acid [cytosol]
   Genes: SLC27A6 or FABP3 or SLC27A1 or CD36 or SLC27A3 or FABP2 or FABP1 or FABP7 or FABP5 or SLC27A4 or FABP6 or FABP4 or FABP12 or FABP9 Closed in the default model.

1521. MAR00243
   (10Z)-heptadecenoic acid [cytosol] + ATP [cytosol] + H2O [cytosol] → (10Z)-heptadecenoic acid [extracellular] + ADP [cytosol] + H+ [cytosol] + Pi [cytosol]
   Genes: ABCA1

1522. MAR00428
   (11Z,14Z)-eicosadienoic acid [extracellular] → (11Z,14Z)-eicosadienoic acid [cytosol]
   Genes: SLC27A6 or FABP3 or SLC27A1 or CD36 or SLC27A3 or FABP2 or FABP1 or FABP7 or FABP5 or SLC27A4 or FABP6 or FABP4 or FABP12 or FABP9

1523. MAR00431
   (11Z,14Z)-eicosadienoic acid [cytosol] + ATP [cytosol] + H2O [cytosol] → (11Z,14Z)-eicosadienoic acid [extracellular] + ADP [cytosol] + H+ [cytosol] + Pi [cytosol]
   Genes: ABCA1 Closed in the default model.

1524. MAR00380
   (11Z,14Z,17Z)-eicosatrienoic acid [extracellular] → (11Z,14Z,17Z)-eicosatrienoic acid [cytosol]
   Genes: SLC27A6 or FABP3 or SLC27A1 or CD36 or SLC27A3 or FABP2 or FABP1 or FABP7 or FABP5 or SLC27A4 or FABP6 or FABP4 or FABP12 or FABP9

1525. MAR00383
   (11Z,14Z,17Z)-eicosatrienoic acid [cytosol] + ATP [cytosol] + H2O [cytosol] → (11Z,14Z,17Z)-eicosatrienoic acid [extracellular] + ADP [cytosol] + H+ [cytosol] + Pi [cytosol]
   Genes: ABCA1 Closed in the default model.

1526. MAR00288
   (13Z)-eicosenoic acid [extracellular] → (13Z)-eicosenoic acid [cytosol]
   Genes: SLC27A6 or FABP3 or SLC27A1 or CD36 or SLC27A3 or FABP2 or FABP1 or FABP7 or FABP5 or SLC27A4 or FABP6 or FABP4 or FABP12 or FABP9

1527. MAR00291
   (13Z)-eicosenoic acid [cytosol] + ATP [cytosol] + H2O [cytosol] → (13Z)-eicosenoic acid [extracellular] + ADP [cytosol] + H+ [cytosol] + Pi [cytosol]
   Genes: ABCA1 Closed in the default model.

1528. MAR00254
   (13Z)-octadecenoic acid [extracellular] → (13Z)-octadecenoic acid [cytosol]
   Genes: SLC27A6 or FABP3 or SLC27A1 or CD36 or SLC27A3 or FABP2 or FABP1 or FABP7 or FABP5 or SLC27A4 or FABP6 or FABP4 or FABP12 or FABP9 Closed in the default model.

1529. MAR00257
   (13Z)-octadecenoic acid [cytosol] + ATP [cytosol] + H2O [cytosol] → (13Z)-octadecenoic acid [extracellular] + ADP [cytosol] + H+ [cytosol] + Pi [cytosol]
   Genes: ABCA1 Closed in the default model.

1530. MAR00432
   (13Z,16Z)-docosadienoic acid [extracellular] → (13Z,16Z)-docosadienoic acid [cytosol]
   Genes: SLC27A6 or FABP3 or SLC27A1 or CD36 or SLC27A3 or FABP2 or FABP1 or FABP7 or FABP5 or SLC27A4 or FABP6 or FABP4 or FABP12 or FABP9 Closed in the default model.

1531. MAR00435
   (13Z,16Z)-docosadienoic acid [cytosol] + ATP [cytosol] + H2O [cytosol] → (13Z,16Z)-docosadienoic acid [extracellular] + ADP [cytosol] + H+ [cytosol] + Pi [cytosol]
   Genes: ABCA1

1532. MAR00424
   (4Z,7Z,10Z,13Z,16Z)-DPA [extracellular] → (4Z,7Z,10Z,13Z,16Z)-DPA [cytosol]
   Genes: SLC27A6 or FABP3 or SLC27A1 or CD36 or SLC27A3 or FABP2 or FABP1 or FABP7 or FABP5 or SLC27A4 or FABP6 or FABP4 or FABP12 or FABP9

1533. MAR00427
   (4Z,7Z,10Z,13Z,16Z)-DPA [cytosol] + ATP [cytosol] + H2O [cytosol] → (4Z,7Z,10Z,13Z,16Z)-DPA [extracellular] + ADP [cytosol] + H+ [cytosol] + Pi [cytosol]
   Genes: ABCA1 Closed in the default model.

1534. MAR00274
   (6Z,9Z)-octadecadienoic acid [extracellular] → (6Z,9Z)-octadecadienoic acid [cytosol]
   Genes: SLC27A6 or FABP3 or SLC27A1 or CD36 or SLC27A3 or FABP2 or FABP1 or FABP7 or FABP5 or SLC27A4 or FABP6 or FABP4 or FABP12 or FABP9 Closed in the default model.

1535. MAR00277
   (6Z,9Z)-octadecadienoic acid [cytosol] + ATP [cytosol] + H2O [cytosol] → (6Z,9Z)-octadecadienoic acid [extracellular] + ADP [cytosol] + H+ [cytosol] + Pi [cytosol]
   Genes: ABCA1 Closed in the default model.

1536. MAR00420
   (6Z,9Z,12Z,15Z,18Z)-TPA [extracellular] → (6Z,9Z,12Z,15Z,18Z)-TPA [cytosol]
   Genes: SLC27A6 or FABP3 or SLC27A1 or CD36 or SLC27A3 or FABP2 or FABP1 or FABP7 or FABP5 or SLC27A4 or FABP6 or FABP4 or FABP12 or FABP9

1537. MAR00423
   (6Z,9Z,12Z,15Z,18Z)-TPA [cytosol] + ATP [cytosol] + H2O [cytosol] → (6Z,9Z,12Z,15Z,18Z)-TPA [extracellular] + ADP [cytosol] + H+ [cytosol] + Pi [cytosol]
   Genes: ABCA1 Closed in the default model.

1538. MAR00372
   (6Z,9Z,12Z,15Z,18Z,21Z)-THA [extracellular] → (6Z,9Z,12Z,15Z,18Z,21Z)-THA [cytosol]
   Genes: SLC27A6 or FABP3 or SLC27A1 or CD36 or SLC27A3 or FABP2 or FABP1 or FABP7 or FABP5 or SLC27A4 or FABP6 or FABP4 or FABP12 or FABP9

1539. MAR00375
   (6Z,9Z,12Z,15Z,18Z,21Z)-THA [cytosol] + ATP [cytosol] + H2O [cytosol] → (6Z,9Z,12Z,15Z,18Z,21Z)-THA [extracellular] + ADP [cytosol] + H+ [cytosol] + Pi [cytosol]
   Genes: ABCA1 Closed in the default model.

1540. MAR00270
   (7Z)-octadecenoic acid [extracellular] → (7Z)-octadecenoic acid [cytosol]
   Genes: SLC27A6 or FABP3 or SLC27A1 or CD36 or SLC27A3 or FABP2 or FABP1 or FABP7 or FABP5 or SLC27A4 or FABP6 or FABP4 or FABP12 or FABP9 Closed in the default model.

1541. MAR00273
   (7Z)-octadecenoic acid [cytosol] + ATP [cytosol] + H2O [cytosol] → (7Z)-octadecenoic acid [extracellular] + ADP [cytosol] + H+ [cytosol] + Pi [cytosol]
   Genes: ABCA1 Closed in the default model.

1542. MAR00203
   (7Z)-tetradecenoic acid [extracellular] → (7Z)-tetradecenoic acid [cytosol]
   Genes: SLC27A6 or FABP3 or SLC27A1 or CD36 or SLC27A3 or FABP2 or FABP1 or FABP7 or FABP5 or SLC27A4 or FABP6 or FABP4 or FABP12 or FABP9 Closed in the default model.

1543. MAR00207
   (7Z)-tetradecenoic acid [cytosol] + ATP [cytosol] + H2O [cytosol] → (7Z)-tetradecenoic acid [extracellular] + ADP [cytosol] + H+ [cytosol] + Pi [cytosol]
   Genes: ABCA1

1544. MAR00199
   (9E)-tetradecenoic acid [extracellular] → (9E)-tetradecenoic acid [cytosol]
   Genes: SLC27A6 or FABP3 or SLC27A1 or CD36 or SLC27A3 or FABP2 or FABP1 or FABP7 or FABP5 or SLC27A4 or FABP6 or FABP4 or FABP12 or FABP9 Closed in the default model.

1545. MAR00202
   (9E)-tetradecenoic acid [cytosol] + ATP [cytosol] + H2O [cytosol] → (9E)-tetradecenoic acid [extracellular] + ADP [cytosol] + H+ [cytosol] + Pi [cytosol]
   Genes: ABCA1

1546. MAR00416
   (9Z,12Z,15Z,18Z)-TTA [extracellular] → (9Z,12Z,15Z,18Z)-TTA [cytosol]
   Genes: SLC27A6 or FABP3 or SLC27A1 or CD36 or SLC27A3 or FABP2 or FABP1 or FABP7 or FABP5 or SLC27A4 or FABP6 or FABP4 or FABP12 or FABP9

1547. MAR00419
   (9Z,12Z,15Z,18Z)-TTA [cytosol] + ATP [cytosol] + H2O [cytosol] → (9Z,12Z,15Z,18Z)-TTA [extracellular] + ADP [cytosol] + H+ [cytosol] + Pi [cytosol]
   Genes: ABCA1 Closed in the default model.

1548. MAR00368
   (9Z,12Z,15Z,18Z,21Z)-TPA [extracellular] → (9Z,12Z,15Z,18Z,21Z)-TPA [cytosol]
   Genes: SLC27A6 or FABP3 or SLC27A1 or CD36 or SLC27A3 or FABP2 or FABP1 or FABP7 or FABP5 or SLC27A4 or FABP6 or FABP4 or FABP12 or FABP9

1549. MAR00371
   (9Z,12Z,15Z,18Z,21Z)-TPA [cytosol] + ATP [cytosol] + H2O [cytosol] → (9Z,12Z,15Z,18Z,21Z)-TPA [extracellular] + ADP [cytosol] + H+ [cytosol] + Pi [cytosol]
   Genes: ABCA1 Closed in the default model.

1550. MAR00388
   10,13,16,19-docosatetraenoic acid [extracellular] → 10,13,16,19-docosatetraenoic acid [cytosol]
   Genes: SLC27A6 or FABP3 or SLC27A1 or CD36 or SLC27A3 or FABP2 or FABP1 or FABP7 or FABP5 or SLC27A4 or FABP6 or FABP4 or FABP12 or FABP9

1551. MAR00391
   10,13,16,19-docosatetraenoic acid [cytosol] + ATP [cytosol] + H2O [cytosol] → 10,13,16,19-docosatetraenoic acid [extracellular] + ADP [cytosol] + H+ [cytosol] + Pi [cytosol]
   Genes: ABCA1 Closed in the default model.

1552. MAR00436
   10,13,16-docosatriynoic acid [extracellular] → 10,13,16-docosatriynoic acid [cytosol]
   Genes: SLC27A6 or FABP3 or SLC27A1 or CD36 or SLC27A3 or FABP2 or FABP1 or FABP7 or FABP5 or SLC27A4 or FABP6 or FABP4 or FABP12 or FABP9 Closed in the default model.

1553. MAR00439
   10,13,16-docosatriynoic acid [cytosol] + ATP [cytosol] + H2O [cytosol] → 10,13,16-docosatriynoic acid [extracellular] + ADP [cytosol] + H+ [cytosol] + Pi [cytosol]
   Genes: ABCA1

1554. MAR00392
   12,15,18,21-tetracosatetraenoic acid [extracellular] → 12,15,18,21-tetracosatetraenoic acid [cytosol]
   Genes: SLC27A6 or FABP3 or SLC27A1 or CD36 or SLC27A3 or FABP2 or FABP1 or FABP7 or FABP5 or SLC27A4 or FABP6 or FABP4 or FABP12 or FABP9 Closed in the default model.

1555. MAR00395
   12,15,18,21-tetracosatetraenoic acid [cytosol] + ATP [cytosol] + H2O [cytosol] → 12,15,18,21-tetracosatetraenoic acid [extracellular] + ADP [cytosol] + H+ [cytosol] + Pi [cytosol]
   Genes: ABCA1

1556. MAR00384
   13,16,19-docosatrienoic acid [extracellular] → 13,16,19-docosatrienoic acid [cytosol]
   Genes: SLC27A6 or FABP3 or SLC27A1 or CD36 or SLC27A3 or FABP2 or FABP1 or FABP7 or FABP5 or SLC27A4 or FABP6 or FABP4 or FABP12 or FABP9 Closed in the default model.

1557. MAR00387
   13,16,19-docosatrienoic acid [cytosol] + ATP [cytosol] + H2O [cytosol] → 13,16,19-docosatrienoic acid [extracellular] + ADP [cytosol] + H+ [cytosol] + Pi [cytosol]
   Genes: ABCA1

1558. MAR00232
   7-palmitoleic acid [extracellular] → 7-palmitoleic acid [cytosol]
   Genes: SLC27A6 or FABP3 or SLC27A1 or CD36 or SLC27A3 or FABP2 or FABP1 or FABP7 or FABP5 or SLC27A4 or FABP6 or FABP4 or FABP12 or FABP9 Closed in the default model.